# Nitrotoluene degradation - Salmonella enterica subsp. enterica serovar Heidelberg SL476
KEGG pathway seh00633
Organism: Salmonella enterica subsp. enterica serovar Heidelberg SL476 (Prokaryotes > Bacteria > Enterobacteria > Salmonella)
The steps and any description are KEGG's general ones. This genome's genes are matched to them by orthology.
Class: Metabolism > Xenobiotics biodegradation and metabolism

Reactions:
  Trinitrotoluene => 4-Hydroxylamino-2,6-dinitrotoluene. Trinitrotoluene + 2 NADPH + 2 H+ <=> 4-Hydroxylamino-2,6-dinitrotoluene + 2 NADP+ + H2O (R08014, EC 1.-.-.-). Catalysed by nitroreductase: nfsA (SeHA_C1008); nitroreductase / dihydropteridine reductase: SeHA_C0690; N-ethylmaleimide reductase: SeHA_C1606.
  2,4-Diamino-6-nitrotoluene <=> 2,4-Diamino-6-hydroxylaminotoluene (R08034, EC 1.12.99.6). Catalysed by hydrogenase large subunit: SeHA_C1985, SeHA_C1709, hybC (SeHA_C3394); hydrogenase small subunit: SeHA_C1984, SeHA_C1710, hyb0 (SeHA_C3397).
  Trinitrotoluene => 4-Hydroxylamino-2,6-dinitrotoluene. Trinitrotoluene + 2 NADH + 2 H+ <=> 4-Hydroxylamino-2,6-dinitrotoluene + 2 NAD+ + H2O (R08017, EC 1.-.-.-). Catalysed by nitroreductase: nfsA; nitroreductase / dihydropteridine reductase: SeHA_C0690; N-ethylmaleimide reductase: SeHA_C1606.
  Trinitrotoluene => 2-Hydroxylamino-4,6-dinitrotoluene. Trinitrotoluene + 2 NADH + 2 H+ <=> 2-Hydroxylamino-4,6-dinitrotoluene + 2 NAD+ + H2O (R08042, EC 1.-.-.-). Catalysed by nitroreductase: nfsA; nitroreductase / dihydropteridine reductase: SeHA_C0690; N-ethylmaleimide reductase: SeHA_C1606.

Compounds on the reference map, across all species:
4-Cresol; (S)-Methylmalonate semialdehyde; 2,4-Dinitrotoluene; 2,4-Diaminotoluene; Trinitrotoluene; 4-Hydroxylamino-2,6-dinitrotoluene; 2-Hydroxylamino-4,6-dinitrotoluene; 4-Amino-2,6-dinitrotoluene; 2-Amino-4,6-dinitrotoluene; 2,4-Diamino-6-nitrotoluene; 2,6-Diamino-4-nitrotoluene; 2-Amino-4-nitrotoluene; 2,4-Diamino-6-hydroxylaminotoluene; 2,4,6-Triaminotoluene; 2,4,6-Trihydroxytoluene; 2,4-Dihydroxylamino-6-nitrotoluene; 4-Amino-2-hydroxylamino-6-nitrotoluene; 4,4',6,6'-Tetranitro-2,2'-azoxytoluene; 2,4',6,6'-Tetranitro-2',4-azoxytoluene; 2,2',6,6'-Tetranitro-4,4'-azoxytoluene; 2-Amino-5-hydroxyl-4-hydroxylamino-6-nitrotoluene; 4-Acetamido-2-amino-6-nitrotoluene; 4-Methyl-5-nitrocatechol; 2-Hydroxy-5-methylquinone; 2,4,5-Trihydroxytoluene; cis,cis-2,4-Dihydroxy-5-methyl-6-oxo-2,4-hexadienoate; 4-Amino-2-nitrotoluene

Related pathways:
  Valine, leucine and isoleucine degradation; Toluene degradation
